Gut microbiome atlas model msp_0008: Valine, leucine and isoleucine degradation
Organism: Bacteroides intestinalis (metagenomic species pangenome msp_0008)
16 reactions.
The model file names no subsystems; reactions are grouped by the subsystem or pathway that their identifiers have in BiGG, VMH, KEGG or MetaCyc, so a group may be only a fragment of its pathway.

reaction | equation | compartment | EC | gene rule | PMID
rxn00602: (R)-2-Methyl-3-oxopropanoyl-CoA CoA-carbonylmutase | L-methylmalonyl-CoA <-> Succinyl-CoA | cytosol | 5.4.99.2 | - | -
rxn00676: Propanoyl-CoA:acetyl-CoA C-acyltransferase | CoA + 2-Methylacetoacetyl-CoA -> Acetyl-CoA + Propionyl-CoA | cytosol | 2.3.1.16 | - | -
rxn01355: Propanoyl-CoA:carbon-dioxide ligase (ADP-forming) | ATP + Propionyl-CoA + H2CO3 -> ADP + Phosphate + H+ + D-methylmalonyl-CoA | cytosol | 6.4.1.3 | - | -
rxn01996: (R)-2-Methyl-3-oxopropanoyl-CoA 2-epimerase | L-methylmalonyl-CoA <-> D-methylmalonyl-CoA | cytosol | 5.1.99.1 | - | -
rxn00806: L-Leucine:2-oxoglutarate aminotransferase | 2-Oxoglutarate + L-Leucine <-> L-Glutamate + 4MOP | cytosol | 2.6.1.42, 2.6.1.6, 2.6.1.67 | - | -
rxn00903: L-Valine:2-oxoglutarate aminotransferase | 2-Oxoglutarate + L-Valine <-> L-Glutamate + 3-Methyl-2-oxobutanoate | cytosol | 2.6.1.42, 2.6.1.6 | - | -
rxn01575: L-Isoleucine:2-oxoglutarate aminotransferase | 2-Oxoglutarate + L-Isoleucine <-> L-Glutamate + 3MOP | cytosol | 2.6.1.42 | - | -
rxn07434 | TPP + H+ + 3MOP -> CO2 + 2-Methyl-1-hydroxybutyl-TPP | cytosol | 1.2.4.4 | - | -
rxn07435 | Lipoamide + 2-Methyl-1-hydroxybutyl-TPP -> TPP + S-(2-Methylbutanoyl)-dihydrolipoamide-E | cytosol | 1.2.4.4 | - | -
rxn07430 | TPP + H+ + 3-Methyl-2-oxobutanoate -> CO2 + 2-Methyl-1-hydroxypropyl-TPP | cytosol | 1.2.4.4 | - | -
rxn07431 | Lipoamide + 2-Methyl-1-hydroxypropyl-TPP -> TPP + S-(2-Methylpropionyl)-dihydrolipoamide | cytosol | 1.2.4.4 | - | -
rxn07432 | TPP + H+ + 4MOP -> CO2 + 3-Methyl-1-hydroxybutyl-TPP | cytosol | 1.2.4.4 | - | -
rxn07433 | Lipoamide + 3-Methyl-1-hydroxybutyl-TPP -> TPP + S-(3-Methylbutanoyl)-dihydrolipoamide-E | cytosol | 1.2.4.4 | - | -
rxn02729: (S)-Methylmalonate semialdehyde:NAD+ oxidoreductase | H2O + NAD + 3-Oxo-2-methylpropanoate -> NADH + 2 H+ + Methylmalonate | cytosol | 1.2.1.3 | - | -
rxn02866: 3-Methylbutanoyl-CoA:(acceptor) 2,3-oxidoreductase | FADH2 + Dimethylacryloyl-CoA -> FAD + Isovaleryl-CoA | cytosol | 1.3.99.3, 1.3.99.10 | - | -
rxn02889: 3-Methylcrotonoyl-CoA:carbon-dioxide ligase (ADP-forming) | ATP + H2CO3 + Dimethylacryloyl-CoA <-> ADP + Phosphate + H+ + 3-Methylglutaconyl-CoA | cytosol | 6.4.1.4 | - | -